Ribosome biogenesis in eukaryotes - Rhodococcus erythropolis BG43
KEGG pathway reb03008
Organism: Rhodococcus erythropolis BG43 (Prokaryotes > Bacteria > Actinomycetota > Rhodococcus)
Projected from a reference pathway through KEGG orthologs, so not all of it need apply to this organism.
Only part of this genome's gene assignments is listed here.
Class: Genetic Information Processing > Translation

[Genes]
XU06_11620: ribonuclease III [K03685; EC 3.1.26.3]
XU06_18065: oligoribonuclease [K13288; EC 3.1.-.-]
